A KEGG organism pathway
Organism: Halomicrobium sp. ZPS1 (Prokaryotes > Archaea > Methanobacteriota > Halomicrobium)
Genes are placed on KEGG's reference pathway by orthology. The organism may not use every step.
Only part of this genome's gene assignments is listed here.

## Reactions
- 3'-Phosphoadenylyl sulfate => Sulfite. Thioredoxin + 3'-Phosphoadenylyl sulfate <=> Thioredoxin disulfide + Sulfite + Adenosine 3',5'-bisphosphate (R02021, EC 1.8.4.8). Catalysed by phosphoadenosine phosphosulfate reductase: GBQ70_02860.
- Hydrogen sulfide => L-Cysteine. O-Acetyl-L-serine + Hydrogen sulfide <=> L-Cysteine + Acetate (R00897, EC 2.5.1.47). Catalysed by cysteine synthase: GBQ70_14700.

The pathway described above: Sulfur cycle - Halomicrobium sp. ZPS1
KEGG pathway hazp01320
Class: Pathway map

Sulfur is one of the six most common chemical elements CHNOPS that constitute living organisms. This map shows a biogeochemical cycle of sulfur compounds and how different microorganisms are responsible for chemical transformations under different environments including atmospheric, hydrospheric and lithospheric environments. Details of chemical reactions and responsible enzymes are shown in map00920 for Sulfur metabolism. Here chemical transformations are represented by KEGG modules, including sulfur reduction from elemental sulfur to hydrogen sulfide by sulfur-reducing bacteria and archaea, sulfide oxidation from hydrogen sulfide to elemental sulfur by sulfur-oxidizing phototrophs, sulfur oxidataion from thiosulfate to sulfate by sulfur-oxidizing chemotrophs, dissimilatory sulfate reduction by sulfate-reducing bacteria and archaea, and assimilatory sulfate reduction by both prokaryotes and eukaryotes excluding animals.

## Modules complete in this genome
- Cysteine biosynthesis, serine => cysteine (M00021)
